SRR9206027.asm1 (Gibbons-Lab/2021_microbiome_course_data): Redox Metabolism
Organism: an organism or community that the file does not name
7 reactions and 8 genes.
The model file names no subsystems; reactions are grouped by the subsystem or pathway that their identifiers have in BiGG, VMH, KEGG or MetaCyc, so a group may be only a fragment of its pathway.

1. Aldehyde dehydrogenase  formaldehyde  NAD, EC 1.2.1.46
   Formaldehyde + H2O + Nicotinamide adenine dinucleotide → Formate + 2 H+ + Nicotinamide adenine dinucleotide - reduced  (cytosol)
   Genes: k141_118_72 or k141_162_62
   Rhea 16425, 16426; KEGG R00604; MetaNetX MNXR95732

2. CYTBD2
   2 H+ [cytosol] + Menaquinol 8 [cytosol] + 0.5 O2 [cytosol] → H2O [cytosol] + 2 H+ [extracellular space] + Menaquinone 8 [cytosol]
   Genes: k141_81_140
   MetaNetX MNXR97032

3. MYCTR
   2 Mycothiol (reduced) + Nicotinamide adenine dinucleotide phosphate ⇌ H+ + Mycothiol (oxidized - dimer) + Nicotinamide adenine dinucleotide phosphate - reduced  (cytosol)
   Genes: k141_131_202
   MetaNetX MNXR101792

4. MYCTR2
   Oxidized glutathione + 2 Mycothiol (reduced) → 2 Reduced glutathione + Mycothiol (oxidized - dimer)  (cytosol)
   Genes: k141_131_202
   MetaNetX MNXR101793

5. Nitronate Monooxygenase
   Ethanolamine + Reduced FMN + O2 → Acetaldehyde + FMN C17H19N4O9P + Nitrite + 6 H+  (cytosol)
   Genes: k141_131_185 or k141_24_32

6. CMCBTFL
   Carboxymycobactin T (R=8 carbon, final carbon is carboxyl group) [cytosol] + Iron (Fe3+) [extracellular space] → Iron(III) chelated carboxymycobactin T (R=8 carbon, final carbon is carboxyl group) [cytosol]
   Genes: k141_161_60 and k141_161_61
   MetaNetX MNXR96798

7. CMCBTFU
   Iron(III) chelated carboxymycobactin T (R=8 carbon, final carbon is carboxyl group) → Carboxymycobactin T (R=8 carbon, final carbon is carboxyl group) + Iron (Fe3+) + H+  (cytosol)
   Genes: k141_161_60 and k141_161_61
   MetaNetX MNXR96799